Biotin metabolism in Homo sapiens
Subsystem of blankName (saracardoso/Metabolic_Models), a genome-scale metabolic model of Homo sapiens. It holds 14 reactions and 4 genes.

1. MAR07662, EC 3.5.1.12
   biocytin + H2O => biotin + lysine  (nucleus)
   Genes: BTD Closed in the default model.

2. MAR07663, EC 3.5.1.12
   biocytin + H2O => biotin + lysine  (extracellular)
   Genes: BTD

3. MAR07661, EC 3.5.1.12
   biocytin + H2O => biotin + lysine  (cytosol)
   Genes: BTD Closed in the default model.

4. MAR07668, EC 6.3.4.9, 6.3.4.10, 6.3.4.11, 6.3.4.15
   ATP + biotin + H+ => biotinyl-5-AMP + PPi  (cytosol)
   Genes: HLCS Closed in the default model.

5. MAR07670, EC 6.3.4.9, 6.3.4.10, 6.3.4.11, 6.3.4.15
   apoC-lys + biotinyl-5-AMP => AMP + apoC-lys_btn + H+  (cytosol)
   Genes: HLCS Closed in the default model.

6. MAR07671, EC 3.4.-.-
   apoC-lys_btn + H2O => MAM00185c + biocytin  (cytosol) Closed in the default model.

7. MAR07669
   MAM00185c + lysine => apoC-lys + H+ + H2O  (cytosol) Closed in the default model.

8. MAR07672, EC 6.3.4.14
   apoC-lys_btn + ATP + HCO3- => ADP + carboxybiotin-carboxyl-carrier + H+ + Pi  (cytosol)
   Genes: ACACB or ACACA Closed in the default model.

9. MAR07673, EC 6.4.1.2
   acetyl-CoA + carboxybiotin-carboxyl-carrier => apoC-lys_btn + malonyl-CoA  (cytosol)
   Genes: ACACB or ACACA Closed in the default model.

10. Apocarboxylase Formation, Mitochondrial
   lysine + MAM00185m => H+ + H2O + apoC-lys  (mitochondria) Closed in the default model.

11. Holocarboxylase Synthestase (Biotin Protein Ligase), Mitochondrial, EC 3.5.1.12
   apoC-lys + biotinyl-5-AMP => AMP + H+ + apoC-lys_btn  (mitochondria)
   Genes: HLCS Closed in the default model.

12. Proteolysis of ApoC-Lys-Biotin, Mitochondrial
   H2O + apoC-lys_btn => MAM00185m + biocytin  (mitochondria) Closed in the default model.

13. Biotinidase (Biotin), Mitochondrial, EC 3.5.1.12
   H2O + biocytin => lysine + biotin  (mitochondria)
   Genes: BTD
   Evidence: PMID 12459313, 15059618 Closed in the default model.

14. Biotin-[Acetyl Coenzyme A-Carboxylase] Ligase, Mitochondrial, EC 6.3.4.15
   ATP + H+ + biotin => PPi + biotinyl-5-AMP  (mitochondria)
   Genes: HLCS
   Evidence: PMID 12459313, 7842009 Closed in the default model.

Genes: BTD, HLCS, ACACB, ACACA